Glycerophospholipid metabolism in an organism or community that the file does not name
Subsystem of AAA027E14 (celawson87/reverseEcology), a genome-scale metabolic model of an organism or community that the file does not name. It holds 4 reactions and 3 genes.
The model file names no subsystems; reactions are grouped by the subsystem or pathway that their identifiers have in BiGG, VMH, KEGG or MetaCyc, so a group may be only a fragment of its pathway.

- H2O + Glycerophosphoethanolamine → Glycerol-3-phosphate + Aminoethanol in the cytosol. sn-Glycero-3-phosphoethanolamine glycerophosphohydrolase (EC 3.1.4.2, 3.1.4.46), encoded by AAA027E14_CDS_1494 or AAA027E14_CDS_1059.
- NADP + Glycerol-3-phosphate ⇌ NADPH + H+ + Glycerone-phosphate in the cytosol. sn-Glycerol-3-phosphate:NADP+ 2-oxidoreductase (EC 1.1.1.94), encoded by AAA027E14_CDS_1415.
- NAD + Glycerol-3-phosphate ⇌ NADH + H+ + Glycerone-phosphate in the cytosol. sn-Glycerol-3-phosphate:NAD+ 2-oxidoreductase (EC 1.1.1.8, 1.1.1.94), encoded by AAA027E14_CDS_1415.
- H2O + Glycerophosphocholine → Glycerol-3-phosphate + Choline in the cytosol. sn-Glycero-3-phosphocholine glycerophosphohydrolase (EC 3.1.4.2, 3.1.4.46), encoded by AAA027E14_CDS_1494 or AAA027E14_CDS_1059.